# Metabolic pathways - Sinorhizobium garamanticum (part 6 of 9)
KEGG pathway egi01100
Organism: Sinorhizobium garamanticum (Prokaryotes > Bacteria > Alphaproteobacteria > Sinorhizobium)
Projected from a reference pathway through KEGG orthologs, so not all of it need apply to this organism.

## Further reactions
* L-Gulonate <=> L-Gulono-1,4-lactone. L-Gulono-1,4-lactone + H2O <=> L-Gulonate (R02933, EC 3.1.1.17). Catalysed by gluconolactonase: PZN02_004654.
* 5,10-Methylenetetrahydrofolate <=> 5-Methyltetrahydrofolate. 5-Methyltetrahydrofolate + NAD+ <=> 5,10-Methylenetetrahydrofolate + NADH + H+ (R07168, EC 1.5.1.54). Catalysed by methylenetetrahydrofolate reductase (NADH): metF (PZN02_002484), PZN02_003115.
* 5-Aminopentanal <=> 5-Aminopentanoate. 5-Aminopentanal + NAD+ + H2O <=> 5-Aminopentanoate + NADH + H+ (R12215, EC 1.2.1.19). Catalysed by aminobutyraldehyde dehydrogenase: PZN02_002425.
* Phosphoenolpyruvate <=> 3-Phosphonopyruvate (R00661, EC 5.4.2.9). Catalysed by phosphoenolpyruvate phosphomutase: aepX (PZN02_005971).
* Thiamine <=> Thiamin diphosphate. ATP + Thiamine <=> AMP + Thiamin diphosphate (R00619, EC 2.7.6.2). Catalysed by thiamine pyrophosphokinase: PZN02_001339.
* L-Tryptophan <=> Tryptamine. L-Tryptophan <=> Tryptamine + CO2 (R00685, EC 4.1.1.105, 4.1.1.28). Catalysed by aromatic-L-amino-acid/L-tryptophan decarboxylase: PZN02_001236.
* 2-trans,6-trans-Farnesal <=> Farnesoic acid. 2-trans,6-trans-Farnesal + NAD+ + H2O <=> Farnesoic acid + NADH + H+ (R08146, EC 1.2.1.3). Catalysed by aldehyde dehydrogenase (NAD+): PZN02_002122, PZN02_004647, PZN02_004815, PZN02_004998.
* 5-Hydroxyisourate <=> 5-Hydroxy-2-oxo-4-ureido-2,5-dihydro-1H-imidazole-5-carboxylate. 5-Hydroxyisourate + H2O <=> 5-Hydroxy-2-oxo-4-ureido-2,5-dihydro-1H-imidazole-5-carboxylate (R06601, EC 3.5.2.17). Catalysed by 5-hydroxyisourate hydrolase: uraH (PZN02_002274), uraH (PZN02_004845).
* (S)-Allantoin <=> Allantoate. (S)-Allantoin + H2O <=> Allantoate (R02425, EC 3.5.2.5). Catalysed by allantoinase: PZN02_002448; allantoinase: puuE (PZN02_002271), puuE (PZN02_004846).
* Nicotinate <=> 6-Hydroxynicotinate. Nicotinate + H2O + 2 Ferricytochrome <=> 6-Hydroxynicotinate + 2 Ferrocytochrome + 2 H+ (R09473, EC 1.17.2.1). Catalysed by nicotinate dehydrogenase subunit A: PZN02_005198; nicotinate dehydrogenase subunit B: PZN02_005197.
* L-Threonine <=> 2-Oxobutanoate. L-Threonine <=> 2-Oxobutanoate + Ammonia (R00996, EC 4.3.1.19). Catalysed by threonine dehydratase: PZN02_000880, PZN02_002848, ilvA, eutB.
* (Gal)1 (GlcNAc)2 (S)1 <=> (Gal)1 (GlcNAc)1 (S)1. G13074 + H2O <=> G01391 + N-Acetyl-D-glucosamine (R07809, EC 3.2.1.52). Catalysed by hexosaminidase: PZN02_005832.
* (Gal)1 (GlcNAc)2 (S)2 <=> (Gal)1 (GlcNAc)1 (S)1. G13073 + H2O <=> G01391 + N-Acetyl-D-glucosamine 6-sulfate (R07810, EC 3.2.1.52). Catalysed by hexosaminidase: PZN02_005832.
* S-Adenosyl-L-homocysteine <=> S-Ribosyl-L-homocysteine. S-Adenosyl-L-homocysteine + H2O <=> S-Ribosyl-L-homocysteine + Adenine (R00194, EC 3.2.2.9). Catalysed by adenosylhomocysteine nucleosidase: PZN02_000910.
* 7,8-Dihydroneopterin 3'-triphosphate <=> 6-Pyruvoyltetrahydropterin. 7,8-Dihydroneopterin 3'-triphosphate <=> 6-Pyruvoyltetrahydropterin + Triphosphate (R04286, EC 4.2.3.12). Catalysed by 6-pyruvoyltetrahydropterin/6-carboxytetrahydropterin synthase: queD.
* N-Acetyl-D-mannosamine <=> N-Acetyl-D-mannosamine 6-phosphate. ATP + N-Acetyl-D-mannosamine <=> ADP + N-Acetyl-D-mannosamine 6-phosphate (R02705, EC 2.7.1.60). Catalysed by N-acetylmannosamine-6-phosphate 2-epimerase / N-acetylmannosamine kinase: PZN02_004389.
* [5-(Aminomethyl)furan-3-yl]methyl phosphate <=> [5-(Aminomethyl)furan-3-yl]methyl diphosphate. [5-(Aminomethyl)furan-3-yl]methyl phosphate + ATP <=> [5-(Aminomethyl)furan-3-yl]methyl diphosphate + ADP (R11039, EC 2.7.4.31). Catalysed by 5-(aminomethyl)-3-furanmethanol phosphate kinase: PZN02_006195.
* L-Tyrosine <=> Tyramine. L-Tyrosine <=> Tyramine + CO2 (R00736, EC 4.1.1.28). Catalysed by aromatic-L-amino-acid/L-tryptophan decarboxylase: PZN02_001236.
* Ammonia <=> L-Glutamine. ATP + L-Glutamate + Ammonia <=> ADP + Orthophosphate + L-Glutamine (R00253, EC 6.3.1.2). Catalysed by glutamine synthetase: PZN02_000530, PZN02_002117, PZN02_002470, glnA (PZN02_003469), glnA (PZN02_004191), PZN02_005769.
* Very-long-chain acyl-CoA <=> Very-long-chain alpha-carboxyacyl-CoA. ATP + Very-long-chain acyl-CoA + HCO3- <=> ADP + Orthophosphate + Very-long-chain alpha-carboxyacyl-CoA (R13256, EC 6.4.1.-). Catalysed by acetyl-CoA/propionyl-CoA/long-chain acyl-CoA carboxylase, biotin carboxylase, biotin carboxyl carrier protein: PZN02_005951.
* (2R)-3-Sulfolactate <=> 3-Sulfopyruvate. (2R)-3-Sulfolactate + NAD+ <=> 3-Sulfopyruvate + NADH + H+ (R07136, EC 1.1.1.37). Catalysed by malate dehydrogenase: mdh.
* N(gamma)-Acetyldiaminobutyrate <=> Ectoine. N(gamma)-Acetyldiaminobutyrate <=> H2O + Ectoine (R06979, EC 4.2.1.108). Catalysed by L-ectoine synthase: PZN02_001264, PZN02_005942.
* 3-Oxopropanoate <=> Acetyl-CoA. 3-Oxopropanoate + CoA + NAD+ <=> Acetyl-CoA + CO2 + NADH + H+ (R00705, EC 1.2.1.18, 1.2.1.27). Catalysed by malonate-semialdehyde dehydrogenase (acetylating) / methylmalonate-semialdehyde dehydrogenase: PZN02_000508.
* 3-Oxopropanoate <=> Acetyl-CoA. 3-Oxopropanoate + CoA + NADP+ <=> Acetyl-CoA + CO2 + NADPH + H+ (R00706, EC 1.2.1.18). Catalysed by malonate-semialdehyde dehydrogenase (acetylating) / methylmalonate-semialdehyde dehydrogenase: PZN02_000508.
* Nitrate <=> Nitrite. 2 Ferrocytochrome + Nitrate <=> 2 Ferricytochrome + Nitrite + H2O (R03071, EC 1.9.6.1). Catalysed by nitrate reductase (cytochrome): napA.
* Trimethylamine <=> 2-(Methylthio)ethanesulfonate. Trimethylamine + Coenzyme M <=> 2-(Methylthio)ethanesulfonate + Dimethylamine (R09124, EC 2.1.1.250). Catalysed by trimethylamine---corrinoid protein Co-methyltransferase: PZN02_000382, PZN02_002266, PZN02_002418, PZN02_003126.
* D-Galacturonate <=> D-Tagaturonate (R01983, EC 5.3.1.12). Catalysed by glucuronate isomerase: uxaC.
* Acetoacetate <=> (R)-3-Hydroxybutanoate. (R)-3-Hydroxybutanoate + NAD+ <=> Acetoacetate + NADH + H+ (R01361, EC 1.1.1.30). Catalysed by 3-hydroxybutyrate dehydrogenase: PZN02_002281, PZN02_004202, PZN02_005915, PZN02_005934.
* 1-Dephospho-KDO2-lipid A <=> 1-PEtN-KDO2-lipid A. Phosphatidylethanolamine + 1-Dephospho-KDO2-lipid A <=> Diacylglycerol + 1-PEtN-KDO2-lipid A (R12202, EC 2.7.8.43). Catalysed by lipid A ethanolaminephosphotransferase: PZN02_004079.
* 3-Aminopropanal <=> beta-Alanine. 3-Aminopropanal + NAD+ + H2O <=> beta-Alanine + NADH + H+ (R00904, EC 1.2.1.3). Catalysed by aldehyde dehydrogenase (NAD+): PZN02_002122, PZN02_004647, PZN02_004815, PZN02_004998.
* 8-Amino-7-(carboxyamino)nonanoate <=> Dethiobiotin. 8-Amino-7-(carboxyamino)nonanoate + ATP <=> Dethiobiotin + ADP + Orthophosphate (R12934, EC 6.3.3.3). Catalysed by dethiobiotin synthetase: bioD.
* UDP-N-acetyl-alpha-D-glucosamine <=> UDP-N-acetyl-2-amino-2-deoxy-D-glucuronate. UDP-N-acetyl-alpha-D-glucosamine + 2 NAD+ + H2O <=> UDP-N-acetyl-2-amino-2-deoxy-D-glucuronate + 2 NADH + 2 H+ (R00421, EC 1.1.1.136). Catalysed by UDP-N-acetyl-D-glucosamine dehydrogenase: PZN02_005085.
* UDP-N-acetyl-2-amino-2-deoxy-D-glucuronate <=> UDP-2-acetamido-2-deoxy-alpha-D-ribo-hex-3-uluronate. UDP-N-acetyl-2-amino-2-deoxy-D-glucuronate + NAD+ <=> UDP-2-acetamido-2-deoxy-alpha-D-ribo-hex-3-uluronate + NADH + H+ (R10140, EC 1.1.1.335). Catalysed by UDP-N-acetyl-2-amino-2-deoxyglucuronate dehydrogenase: PZN02_004925.
* 1D-myo-Inositol 3-phosphate <=> myo-Inositol. 1D-myo-Inositol 3-phosphate + H2O <=> myo-Inositol + Orthophosphate (R01187, EC 3.1.3.25). Catalysed by myo-inositol-1(or 4)-monophosphatase: PZN02_000392, PZN02_001782, PZN02_005235, PZN02_006387.
* Glycerone <=> Glycerone phosphate. ATP + Glycerone <=> ADP + Glycerone phosphate (R01011, EC 2.7.1.29). Catalysed by glycerone kinase: PZN02_000242.
* Agmatine <=> Putrescine. Agmatine + H2O <=> Putrescine + Urea (R01157, EC 3.5.3.11). Catalysed by agmatinase: speB (PZN02_003884).
* N4-Acetylaminobutanal <=> 4-Acetamidobutanoate. N4-Acetylaminobutanal + NAD+ + H2O <=> 4-Acetamidobutanoate + NADH + H+ (R05050, EC 1.2.1.3). Catalysed by aldehyde dehydrogenase (NAD+): PZN02_002122, PZN02_004647, PZN02_004815, PZN02_004998.
* 5-Hydroxy-L-tryptophan <=> Serotonin. 5-Hydroxy-L-tryptophan <=> Serotonin + CO2 (R02701, EC 4.1.1.28). Catalysed by aromatic-L-amino-acid/L-tryptophan decarboxylase: PZN02_001236.
* 3,4-Dihydroxy-L-phenylalanine <=> Dopamine. 3,4-Dihydroxy-L-phenylalanine <=> Dopamine + CO2 (R02080, EC 4.1.1.28). Catalysed by aromatic-L-amino-acid/L-tryptophan decarboxylase: PZN02_001236.
* 6-Phospho-D-gluconate <=> 2-Dehydro-3-deoxy-6-phospho-D-gluconate. 6-Phospho-D-gluconate <=> 2-Dehydro-3-deoxy-6-phospho-D-gluconate + H2O (R02036, EC 4.2.1.12). Catalysed by phosphogluconate dehydratase: edd (PZN02_000534).
* 1-Acyl-sn-glycerol 3-phosphate <=> Phosphatidate. Phosphatidate + CoA <=> 1-Acyl-sn-glycerol 3-phosphate + Acyl-CoA (R02241, EC 2.3.1.51). Catalysed by 1-acyl-sn-glycerol-3-phosphate acyltransferase: PZN02_001899.
* 2-Hydroxy-5-methyl-1-naphthoate <=> 2,7-Dihydroxy-5-methyl-1-naphthoate. 2-Hydroxy-5-methyl-1-naphthoate + 2 Reduced ferredoxin + 2 H+ + Oxygen <=> 2,7-Dihydroxy-5-methyl-1-naphthoate + 2 Oxidized ferredoxin + H2O (R10796, EC 1.14.15.31). Catalysed by 2-hydroxy-5-methyl-1-naphthoate 7-hydroxylase: PZN02_006351.
* N6-Hydroxy-L-lysine <=> N6-Acetyl-N6-hydroxy-L-lysine. Acetyl-CoA + N6-Hydroxy-L-lysine <=> CoA + N6-Acetyl-N6-hydroxy-L-lysine (R03168, EC 2.3.1.102). Catalysed by acetyl CoA:N6-hydroxylysine acetyl transferase: PZN02_004255.
* 3-(Methylthio)propanoyl-CoA <=> 3-(Methylthio)acryloyl-CoA. 3-(Methylthio)propanoyl-CoA + Acceptor <=> 3-(Methylthio)acryloyl-CoA + Reduced acceptor (R11130, EC 1.3.99.41). Catalysed by 3-(methylsulfanyl)propanoyl-CoA dehydrogenase: PZN02_000324, PZN02_000684.
* Prephenate <=> 3-(4-Hydroxyphenyl)pyruvate. Prephenate + NAD+ <=> 3-(4-Hydroxyphenyl)pyruvate + CO2 + NADH + H+ (R01728, EC 1.3.1.12). Catalysed by cyclohexadieny/prephenate dehydrogenase: PZN02_001895.
* L-Arogenate <=> L-Phenylalanine. L-Arogenate <=> L-Phenylalanine + H2O + CO2 (R00691, EC 4.2.1.51, 4.2.1.91). Catalysed by cyclohexadienyl dehydratase: PZN02_005353; prephenate dehydratase: PZN02_001025.
* UDP-glucose <=> UDP-6-sulfoquinovose. UDP-glucose + Sulfite <=> UDP-6-sulfoquinovose + H2O (R05775, EC 3.13.1.1). Catalysed by UDP-sulfoquinovose synthase: PZN02_001819.
* N-Acetyl-D-glucosamine <=> N-Acetyl-D-glucosamine 6-phosphate. ATP + N-Acetyl-D-glucosamine <=> ADP + N-Acetyl-D-glucosamine 6-phosphate (R01201, EC 2.7.1.59). Catalysed by N-acetylglucosamine kinase: PZN02_001055.
* Methanol <=> Formaldehyde. Methanol + 2 Ferricytochrome cL <=> Formaldehyde + 2 Ferrocytochrome cL + 2 H+ (R01146, EC 1.1.2.10). Catalysed by lanthanide-dependent methanol dehydrogenase: PZN02_001154, PZN02_004165.
* D-Arginine <=> 5-Guanidino-2-oxopentanoate. D-Arginine + Acceptor + H2O <=> 5-Guanidino-2-oxopentanoate + Ammonia + Reduced acceptor (R11018, EC 1.4.99.6). Catalysed by D-arginine dehydrogenase: PZN02_004046.
* Thiosulfate <=> Tetrathionate. 2 Thiosulfate + 2 Ferricytochrome c <=> Tetrathionate + 2 Ferrocytochrome c (R00029, EC 1.8.2.2). Catalysed by thiosulfate dehydrogenase: PZN02_005348.
* UDP-glucuronate <=> UDP-D-galacturonate (R01385, EC 5.1.3.6). Catalysed by UDP-glucuronate 4-epimerase: PZN02_000043.
* Hexadecanoic acid <=> Palmitoyl-CoA. ATP + Hexadecanoic acid + CoA <=> AMP + Palmitoyl-CoA + Diphosphate (R01280, EC 6.2.1.3). Catalysed by long-chain-fatty-acid---CoA ligase: PZN02_000729, PZN02_001146.
* Ubiquinone + NADH + H+ => Ubiquinol + NAD+. Ubiquinone + NADH + H+ + 4 H+ <=> Ubiquinol + NAD+ + 4 H+ (R11945, EC 7.1.1.2). Catalysed by NADH-quinone oxidoreductase subunit A: PZN02_003858, PZN02_005564; NADH-quinone oxidoreductase subunit B: PZN02_003857, PZN02_005565; NADH-quinone oxidoreductase subunit C: PZN02_003856, PZN02_005566; NADH-quinone oxidoreductase subunit D: PZN02_003855, nuoD (PZN02_005567); NADH-quinone oxidoreductase subunit E: PZN02_003851, PZN02_003853, nuoE (PZN02_005568); NADH-quinone oxidoreductase subunit F: nuoF (PZN02_003852), nuoF (PZN02_005569); NADH-quinone oxidoreductase subunit G: nuoG (PZN02_003850), nuoG (PZN02_005570); NADH-quinone oxidoreductase subunit H: nuoH (PZN02_003849), nuoH (PZN02_005573); NADH-quinone oxidoreductase subunit I: nuoI (PZN02_003848), PZN02_005572; NADH-quinone oxidoreductase subunit J: PZN02_003847, PZN02_005557; NADH-quinone oxidoreductase subunit K: nuoK (PZN02_003846), nuoK (PZN02_005558); NADH-quinone oxidoreductase subunit L: nuoL (PZN02_003845); NADH-quinone oxidoreductase subunit M: PZN02_003844, PZN02_005562; NADH-quinone oxidoreductase subunit N: nuoN (PZN02_003843), PZN02_005563.
* D-Ribose 5-phosphate <=> 5-Phospho-alpha-D-ribose 1-diphosphate. ATP + D-Ribose 5-phosphate <=> AMP + 5-Phospho-alpha-D-ribose 1-diphosphate (R01049, EC 2.7.6.1). Catalysed by ribose-phosphate pyrophosphokinase: PZN02_002351.
* Thiosulfate <=> Sulfate. Thiosulfate + 5 H2O + 8 Ferricytochrome c <=> 2 Sulfate + 8 Ferrocytochrome c + 10 H+ (R10151). Catalysed by sulfur-oxidizing protein SoxY: PZN02_005337; sulfur-oxidizing protein SoxZ: soxZ (PZN02_005338).
* Hydrogen sulfide <=> Sulfur. Hydrogen sulfide + 2 Ferricytochrome c <=> Sulfur + 2 Ferrocytochrome c + 2 H+ (R09499, EC 1.8.2.3). Catalysed by sulfide dehydrogenase [flavocytochrome c] flavoprotein chain: PZN02_005340.
* 2-Oxoadipate <=> Glutaryl-CoA. 2-Oxoadipate + CoA + NAD+ <=> Glutaryl-CoA + CO2 + NADH + H+ (R01933, EC 1.2.1.-). Catalysed by dihydrolipoyl dehydrogenase: lpdA; 2-oxoglutarate dehydrogenase E2 component (dihydrolipoamide succinyltransferase): odhB.
* 3-Dehydroshikimate <=> 3,4-Dihydroxybenzoate. 3-Dehydroshikimate <=> 3,4-Dihydroxybenzoate + H2O (R01627, EC 4.2.1.118). Catalysed by 3-dehydroshikimate dehydratase: PZN02_005181.
* Cadaverine <=> N-Hydroxycadaverine. Cadaverine + FADH2 + Oxygen <=> N-Hydroxycadaverine + FAD + H2O (R13598, EC 1.14.13.-). Catalysed by putrescine/cadaverine/1,3-diaminopropane N-hydroxylase: basC (PZN02_004251).
* Malonyl-[acyl-carrier protein] + Hexadecanoyl-[acp] <=> 3-Oxostearoyl-[acp]. Hexadecanoyl-[acp] + Malonyl-[acyl-carrier protein] <=> 3-Oxostearoyl-[acp] + Acyl-carrier protein + CO2 (R07762, EC 2.3.1.179, 2.3.1.41). Catalysed by 3-oxoacyl-[acyl-carrier-protein] synthase I: fabB; 3-oxoacyl-[acyl-carrier-protein] synthase II: PZN02_003156, PZN02_003157, fabF.
* 3-Oxostearoyl-[acp] <=> (3R)-3-Hydroxyoctadecanoyl-[acyl-carrier protein]. 3-Oxostearoyl-[acp] + NADPH + H+ <=> (3R)-3-Hydroxyoctadecanoyl-[acyl-carrier protein] + NADP+ (R07763, EC 1.1.1.100). Catalysed by 3-oxoacyl-[acyl-carrier protein] reductase: PZN02_000857, PZN02_001521, fabG, PZN02_004540, PZN02_004714.
* (3R)-3-Hydroxyoctadecanoyl-[acyl-carrier protein] <=> (2E)-Octadecenoyl-[acp]. (3R)-3-Hydroxyoctadecanoyl-[acyl-carrier protein] <=> (2E)-Octadecenoyl-[acp] + H2O (R07764, EC 2.3.1.-, 4.2.1.-). Catalysed by 3-hydroxyacyl-[acyl-carrier-protein] dehydratase: PZN02_003155, fabZ.
* (2E)-Octadecenoyl-[acp] <=> Octadecanoyl-[acyl-carrier protein]. (2E)-Octadecenoyl-[acp] + NADH + H+ <=> Octadecanoyl-[acyl-carrier protein] + NAD+ (R07765, EC 1.3.1.9). Catalysed by enoyl-[acyl-carrier protein] reductase I: fabI.
* Retinol <=> Retinal. Retinol + NAD+ <=> Retinal + NADH + H+ (R02124, EC 1.1.1.1). Catalysed by alcohol dehydrogenase: PZN02_000156, PZN02_003158; S-(hydroxymethyl)glutathione dehydrogenase / alcohol dehydrogenase: PZN02_001151, PZN02_001961, PZN02_003724, PZN02_004162; alcohol dehydrogenase, propanol-preferring: PZN02_000156, PZN02_005175.
* CoA <=> Acyl-carrier protein. CoA + Apo-[acyl-carrier protein] <=> Adenosine 3',5'-bisphosphate + Acyl-carrier protein (R01625, EC 2.7.8.7, 2.7.8.-). Catalysed by holo-[acyl-carrier protein] synthase: acpS (PZN02_000053); 4'-phosphopantetheinyl transferase: PZN02_006405.
* Pantetheine 4'-phosphate <=> Dephospho-CoA. Dephospho-CoA + H2O <=> Pantetheine 4'-phosphate + AMP (R03036, EC 3.6.1.9). Catalysed by nucleoside triphosphate diphosphatase: mazG (PZN02_003649).
* Acetyl-CoA <=> Malonyl-CoA. Malonyl-CoA <=> Acetyl-CoA + CO2 (R00233, EC 4.1.1.9). Catalysed by malonyl-CoA decarboxylase: PZN02_004355.
* Acetoacetyl-CoA <=> Acetoacetate. ATP + Acetoacetate + CoA <=> AMP + Diphosphate + Acetoacetyl-CoA (R01357, EC 6.2.1.16). Catalysed by acetoacetyl-CoA synthetase: PZN02_000515.
* Acetoacetyl-CoA <=> (S)-3-Hydroxybutanoyl-CoA. (S)-3-Hydroxybutanoyl-CoA + NADP+ <=> Acetoacetyl-CoA + NADPH + H+ (R01976, EC 1.1.1.157). Catalysed by 3-hydroxybutyryl-CoA dehydrogenase: PZN02_001912.
* (S)-3-Hydroxybutanoyl-CoA <=> (R)-3-Hydroxybutanoyl-CoA (R03276, EC 5.1.2.3). Catalysed by 3-hydroxyacyl-CoA dehydrogenase / enoyl-CoA hydratase / 3-hydroxybutyryl-CoA epimerase: PZN02_000686, PZN02_005027.
* (R)-3-Hydroxybutanoyl-CoA <=> Poly-beta-hydroxybutyrate. n (R)-3-Hydroxybutanoyl-CoA <=> Poly-beta-hydroxybutyrate + n CoA (R04254, EC 2.3.1.304). Catalysed by poly[(R)-3-hydroxyalkanoate] polymerase subunit PhaC: phaC (PZN02_003561).
* Poly-beta-hydroxybutyrate <=> (R)-3-((R)-3-Hydroxybutanoyloxy)butanoate. Poly-beta-hydroxybutyrate + H2O <=> Poly[(R)-3-hydroxybutanoate]x + (R)-3-((R)-3-Hydroxybutanoyloxy)butanoate (R05118, EC 3.1.1.75). Catalysed by poly(3-hydroxybutyrate) depolymerase: phaZ (PZN02_001225).
* 3-Oxopropanoate <=> beta-Alanine. L-Alanine + 3-Oxopropanoate <=> Pyruvate + beta-Alanine (R00907, EC 2.6.1.18). Catalysed by beta-alanine--pyruvate transaminase: PZN02_001299, PZN02_002295.
* 3-Oxopropanoate <=> beta-Alanine. beta-Alanine + 2-Oxoglutarate <=> 3-Oxopropanoate + L-Glutamate (R00908, EC 2.6.1.19). Catalysed by 4-aminobutyrate aminotransferase: PZN02_004053.
* Propanoyl-CoA <=> Propanoyl phosphate. Propanoyl-CoA + Orthophosphate <=> Propanoyl phosphate + CoA (R00921, EC 2.3.1.8). Catalysed by phosphate acetyltransferase: PZN02_004611.
* Methylmalonate <=> (R)-Methylmalonyl-CoA. Methylmalonate + CoA + ATP <=> (R)-Methylmalonyl-CoA + AMP + Diphosphate (R03383, EC 6.2.1.-). Catalysed by malonyl-CoA/methylmalonyl-CoA synthetase: PZN02_004356.
* Propanoyl-CoA <=> Enzyme N6-(S-propyldihydrolipoyl)lysine. Propanoyl-CoA + Enzyme N6-(dihydrolipoyl)lysine <=> CoA + Enzyme N6-(S-propyldihydrolipoyl)lysine (R10998, EC 2.3.1.168). Catalysed by 2-oxoisovalerate dehydrogenase E2 component (dihydrolipoyl transacylase): PZN02_001623.
* 2-Chloro-3-oxoadipate <=> 2,5-Dichloro-4-oxohex-2-enedioate. 2,5-Dichloro-4-oxohex-2-enedioate + 2 NADH + 2 H+ <=> 2-Chloro-3-oxoadipate + Hydrochloric acid + 2 NAD+ (R06848, EC 1.3.1.32). Catalysed by maleylacetate reductase: PZN02_004414.
* L-Glutamate <=> L-Glutamine. L-Glutamine + H2O <=> L-Glutamate + Ammonia (R00256, EC 3.5.1.2, 6.3.5.5). Catalysed by glutaminase: PZN02_003318; carbamoyl-phosphate synthase large subunit: carB, PZN02_005114; carbamoyl-phosphate synthase small subunit: carA; phosphoribosylformylglycinamidine synthase subunit PurQ / glutaminase: purQ.
* L-Glutamate <=> D-Glutamate (R00260, EC 5.1.1.3). Catalysed by glutamate racemase: murI (PZN02_003314).
* 2-Oxoglutarate <=> L-Glutamate. 2 L-Glutamate + NADP+ <=> L-Glutamine + 2-Oxoglutarate + NADPH + H+ (R00114, EC 1.4.1.13). Catalysed by glutamate synthase (NADPH) large chain: gltB; glutamate synthase (NADPH) small chain: PZN02_001746.
* L-Glutamate <=> (S)-1-Pyrroline-5-carboxylate. (S)-1-Pyrroline-5-carboxylate + NAD+ + 2 H2O <=> L-Glutamate + NADH + H+ (R00707, EC 1.2.1.88). Catalysed by RHH-type transcriptional regulator, proline utilization regulon repressor / proline dehydrogenase / delta 1-pyrroline-5-carboxylate dehydrogenase: putA.
* 2-Oxoglutarate <=> L-Glutamate. L-Glutamate + NAD+ + H2O <=> 2-Oxoglutarate + Ammonia + NADH + H+ (R00243, EC 1.4.1.2). Catalysed by glutamate dehydrogenase: PZN02_001273.
* Glyoxylate <=> 2-Hydroxy-3-oxopropanoate. 2 Glyoxylate <=> 2-Hydroxy-3-oxopropanoate + CO2 (R00013, EC 4.1.1.47). Catalysed by tartronate-semialdehyde synthase: gcl (PZN02_004832).
* Glyoxylate <=> Glycolate. Glycolate + NADP+ <=> Glyoxylate + NADPH + H+ (R00465, EC 1.1.1.79). Catalysed by glyoxylate/hydroxypyruvate reductase: PZN02_001104, PZN02_004996.
* (4R)-4-Hydroxy-2-oxoglutarate <=> L-erythro-4-Hydroxyglutamate. L-erythro-4-Hydroxyglutamate + 2-Oxoglutarate <=> (4R)-4-Hydroxy-2-oxoglutarate + L-Glutamate (R05052, EC 2.6.1.1). Catalysed by aspartate aminotransferase: PZN02_001301, PZN02_002377, PZN02_004502, PZN02_005972.
* L-erythro-4-Hydroxyglutamate <=> L-1-Pyrroline-3-hydroxy-5-carboxylate. L-1-Pyrroline-3-hydroxy-5-carboxylate + NAD+ + 2 H2O <=> L-erythro-4-Hydroxyglutamate + NADH + H+ (R04444, EC 1.2.1.88). Catalysed by RHH-type transcriptional regulator, proline utilization regulon repressor / proline dehydrogenase / delta 1-pyrroline-5-carboxylate dehydrogenase: putA.
* L-erythro-4-Hydroxyglutamate <=> L-1-Pyrroline-3-hydroxy-5-carboxylate. L-1-Pyrroline-3-hydroxy-5-carboxylate + NADP+ + 2 H2O <=> L-erythro-4-Hydroxyglutamate + NADPH + H+ (R04445, EC 1.2.1.88). Catalysed by RHH-type transcriptional regulator, proline utilization regulon repressor / proline dehydrogenase / delta 1-pyrroline-5-carboxylate dehydrogenase: putA.
* L-erythro-4-Hydroxyglutamate <=> L-4-Hydroxyglutamate semialdehyde. L-erythro-4-Hydroxyglutamate + NADH + H+ <=> L-4-Hydroxyglutamate semialdehyde + NAD+ + H2O (R05051, EC 1.2.1.88). Catalysed by RHH-type transcriptional regulator, proline utilization regulon repressor / proline dehydrogenase / delta 1-pyrroline-5-carboxylate dehydrogenase: putA.
* (4R)-4-Hydroxy-2-oxoglutarate <=> L-erythro-4-Hydroxyglutamate. D-Aspartate + (4R)-4-Hydroxy-2-oxoglutarate <=> Oxaloacetate + L-erythro-4-Hydroxyglutamate (R05053, EC 2.6.1.21). Catalysed by D-alanine transaminase: PZN02_003652.
* Glyoxylate <=> Glycolate. Glycolate + Acceptor <=> Glyoxylate + Reduced acceptor (R00476, EC 1.1.99.14). Catalysed by glycolate dehydrogenase FAD-linked subunit: PZN02_000424; glycolate dehydrogenase FAD-binding subunit: glcE; glycolate dehydrogenase iron-sulfur subunit: glcF.
* L-Serine + Glyoxylate <=> Glycine + Hydroxypyruvate. L-Serine + Pyruvate <=> Hydroxypyruvate + L-Alanine (R00585, EC 2.6.1.51). Catalysed by alanine-glyoxylate transaminase / serine-glyoxylate transaminase / serine-pyruvate transaminase: PZN02_002068.
* Pyridoxine <=> Pyridoxine phosphate. ATP + Pyridoxine <=> ADP + Pyridoxine phosphate (R01909, EC 2.7.1.35). Catalysed by pyridoxine kinase: pdxY (PZN02_001274).
* Hydroxypyruvate <=> 2-Hydroxy-3-oxopropanoate (R01394, EC 5.3.1.22). Catalysed by hydroxypyruvate isomerase: hyi (PZN02_004831).
* Glycine <=> L-2-Amino-3-oxobutanoic acid. Acetyl-CoA + Glycine <=> CoA + L-2-Amino-3-oxobutanoic acid (R00371, EC 2.3.1.29). Catalysed by glycine C-acetyltransferase: PZN02_002387.
* Glycine <=> L-Threonine. L-Threonine <=> Glycine + Acetaldehyde (R00751, EC 4.1.2.48). Catalysed by threonine aldolase: PZN02_001744.
* L-Threonine <=> L-2-Amino-3-oxobutanoic acid. L-Threonine + NAD+ <=> L-2-Amino-3-oxobutanoic acid + NADH + H+ (R01465, EC 1.1.1.103). Catalysed by threonine 3-dehydrogenase: tdh (PZN02_002388).
* L-Aspartate <=> D-Aspartate (R00491, EC 5.1.1.13). Catalysed by aspartate racemase: PZN02_002633.
* Pyruvate <=> (S)-Lactate. (S)-Lactate + 2 Ferricytochrome c <=> Pyruvate + 2 Ferrocytochrome c + 2 H+ (R00196, EC 1.1.2.3). Catalysed by L-lactate dehydrogenase (cytochrome): PZN02_002275.
* Acetate <=> Acetyl adenylate. ATP + Acetate <=> Diphosphate + Acetyl adenylate (R00316, EC 6.2.1.1). Catalysed by acetyl-CoA synthetase: acs, PZN02_001925.
* Acetyl adenylate <=> Acetyl-CoA. Acetyl adenylate + CoA <=> AMP + Acetyl-CoA (R00236, EC 6.2.1.1). Catalysed by acetyl-CoA synthetase: acs, PZN02_001925.
* Acetaldehyde <=> Acetate. Acetaldehyde + NAD+ + H2O <=> Acetate + NADH + H+ (R00710, EC 1.2.1.3). Catalysed by aldehyde dehydrogenase (NAD+): PZN02_002122, PZN02_004647, PZN02_004815, PZN02_004998.
* Acetaldehyde <=> Acetate. Acetaldehyde + NADP+ + H2O <=> Acetate + NADPH + H+ (R00711, EC 1.2.1.-). Catalysed by aldehyde dehydrogenase: PZN02_002347.
* Methylphosphonate <=> alpha-D-Ribose 1-methylphosphonate 5-triphosphate. ATP + Methylphosphonate <=> alpha-D-Ribose 1-methylphosphonate 5-triphosphate + Adenine (R10185, EC 2.7.8.37). Catalysed by alpha-D-ribose 1-methylphosphonate 5-triphosphate synthase subunit PhnL: phnL (PZN02_005660); alpha-D-ribose 1-methylphosphonate 5-triphosphate synthase subunit PhnI: PZN02_005663; alpha-D-ribose 1-methylphosphonate 5-triphosphate synthase subunit PhnH: phnH (PZN02_005664); alpha-D-ribose 1-methylphosphonate 5-triphosphate synthase subunit PhnG: phnG (PZN02_005665).
* alpha-D-Ribose 1-methylphosphonate 5-triphosphate <=> alpha-D-Ribose 1-methylphosphonate 5-phosphate. alpha-D-Ribose 1-methylphosphonate 5-triphosphate + H2O <=> alpha-D-Ribose 1-methylphosphonate 5-phosphate + Diphosphate (R10186, EC 3.6.1.63). Catalysed by alpha-D-ribose 1-methylphosphonate 5-triphosphate diphosphatase: PZN02_004007.
* alpha-D-Ribose 1-methylphosphonate 5-phosphate <=> alpha-D-Ribose 1,2-cyclic phosphate 5-phosphate. alpha-D-Ribose 1-methylphosphonate 5-phosphate + S-Adenosyl-L-methionine + Reduced acceptor <=> alpha-D-Ribose 1,2-cyclic phosphate 5-phosphate + Methane + L-Methionine + 5'-Deoxyadenosine + Acceptor (R10204, EC 4.7.1.1). Catalysed by alpha-D-ribose 1-methylphosphonate 5-phosphate C-P lyase: PZN02_005662.
* alpha-D-Ribose 1,2-cyclic phosphate 5-phosphate <=> D-Ribose 1,5-bisphosphate. alpha-D-Ribose 1,2-cyclic phosphate 5-phosphate + H2O <=> D-Ribose 1,5-bisphosphate (R10205, EC 3.1.4.55). Catalysed by phosphoribosyl 1,2-cyclic phosphate phosphodiesterase: PZN02_003422.
* D-Ribose 1,5-bisphosphate <=> 5-Phospho-alpha-D-ribose 1-diphosphate. D-Ribose 1,5-bisphosphate + ATP <=> 5-Phospho-alpha-D-ribose 1-diphosphate + ADP (R06836, EC 2.7.4.23). Catalysed by ribose 1,5-bisphosphokinase: phnN (PZN02_004006).
* (S)-Lactate <=> Lactoyl-CoA. Lactoyl-CoA + Propanoate <=> (S)-Lactate + Propanoyl-CoA (R01449, EC 2.8.3.1). Catalysed by propionate CoA-transferase: PZN02_001286.
* Pyruvate <=> (R)-Lactate. (R)-Lactate + 2 Ferricytochrome c <=> Pyruvate + 2 Ferrocytochrome c + 2 H+ (R00197, EC 1.1.2.4). Catalysed by D-lactate dehydrogenase (cytochrome): PZN02_002554.
* Acetyl phosphate <=> Acetate. Acetyl phosphate + H2O <=> Acetate + Orthophosphate (R00317, EC 3.6.1.7). Catalysed by acylphosphatase: PZN02_005628.
* Pyruvate <=> Acetyl-CoA. Pyruvate + CoA + NAD+ <=> Acetyl-CoA + CO2 + NADH + H+ (R00209, EC 1.2.1.104). Catalysed by pyruvate dehydrogenase E1 component subunit alpha: pdhA (PZN02_003670); pyruvate dehydrogenase E1 component subunit beta: PZN02_003669; dihydrolipoyl dehydrogenase: lpdA; pyruvate dehydrogenase E2 component (dihydrolipoyllysine-residue acetyltransferase): PZN02_003668.
* Pyruvate <=> (S)-Lactate. (S)-Lactate + NAD+ <=> Pyruvate + NADH + H+ (R00703, EC 1.1.1.27). Catalysed by L-lactate dehydrogenase: PZN02_004608.
* Pyruvate <=> L-Cysteine. L-Cysteine + H2O <=> Hydrogen sulfide + Pyruvate + Ammonia (R00782, EC 4.4.1.13). Catalysed by cysteine-S-conjugate beta-lyase: PZN02_003637.
* L-Cystine <=> Thiocysteine. L-Cystine + H2O <=> Pyruvate + Ammonia + Thiocysteine (R02408, EC 4.4.1.13). Catalysed by cysteine-S-conjugate beta-lyase: PZN02_003637.
* L-Cysteate <=> 3-Sulfopyruvate. L-Cysteate + 2-Oxoglutarate <=> 3-Sulfopyruvate + L-Glutamate (R02433, EC 2.6.1.1). Catalysed by aspartate aminotransferase: PZN02_001301, PZN02_002377, PZN02_004502, PZN02_005972.
* Pyruvate <=> D-Alanine. D-Alanine + 2-Oxoglutarate <=> Pyruvate + D-Glutamate (R01148, EC 2.6.1.21). Catalysed by D-alanine transaminase: PZN02_003652.
* D-Alanine <=> D-Alanyl-D-alanine. ATP + 2 D-Alanine <=> ADP + Orthophosphate + D-Alanyl-D-alanine (R01150, EC 6.3.2.4). Catalysed by D-alanine-D-alanine ligase: PZN02_002511, PZN02_002844.
* Pyruvate <=> D-Alanine. D-Amino acid + Pyruvate <=> 2-Oxo acid + D-Alanine (R01344, EC 2.6.1.21). Catalysed by D-alanine transaminase: PZN02_003652.
* Pyruvate <=> Mercaptopyruvate. Mercaptopyruvate + Thioredoxin <=> Hydrogen sulfide + Pyruvate + Thioredoxin disulfide (R03105, EC 2.8.1.2). Catalysed by thiosulfate/3-mercaptopyruvate sulfurtransferase: sseA (PZN02_003446).
* Pyruvate <=> Acetate. Pyruvate + Ubiquinone + H2O <=> Acetate + Ubiquinol + CO2 (R03145, EC 1.2.5.1). Catalysed by pyruvate dehydrogenase (quinone): poxB (PZN02_006140).
* 3-Sulfinylpyruvate <=> 3-Sulfino-L-alanine. 3-Sulfino-L-alanine + 2-Oxoglutarate <=> 3-Sulfinylpyruvate + L-Glutamate (R02619, EC 2.6.1.1). Catalysed by aspartate aminotransferase: PZN02_001301, PZN02_002377, PZN02_004502, PZN02_005972.
* L-Cysteine + [Enzyme]-cysteine <=> [Enzyme]-S-sulfanylcysteine. [Enzyme]-cysteine + L-Cysteine <=> [Enzyme]-S-sulfanylcysteine + L-Alanine (R07460, EC 2.8.1.7). Catalysed by cysteine desulfurase: PZN02_003365, nifS (PZN02_006232).
* Mercaptopyruvate <=> L-Cysteine. L-Cysteine + 2-Oxoglutarate <=> Mercaptopyruvate + Glutamate (R00896, EC 2.6.1.1). Catalysed by aspartate aminotransferase: PZN02_001301, PZN02_002377, PZN02_004502, PZN02_005972.
* Methylglyoxal <=> Hydroxyacetone. Methylglyoxal + NADH + H+ <=> Hydroxyacetone + NAD+ (R10718, EC 1.1.1.-). Catalysed by methylglyoxal reductase: PZN02_004462.
* Phosphoenolpyruvate <=> Pyruvate. Nucleoside triphosphate + Pyruvate <=> NDP + Phosphoenolpyruvate (R02320, EC 2.7.1.40). Catalysed by pyruvate kinase: pyk.
* Oxaloacetate <=> L-Aspartate. L-Aspartate + H2O + Oxygen <=> Oxaloacetate + Ammonia + Hydrogen peroxide (R00357, EC 1.4.3.16). Catalysed by L-aspartate oxidase: PZN02_000031.
* Glyoxylate <=> Glycolate. Glycolate + NAD+ <=> Glyoxylate + NADH + H+ (R00717, EC 1.1.1.26). Catalysed by glyoxylate reductase: PZN02_001085.
* 2-Oxoglutarate <=> Succinyl-CoA. 2-Oxoglutarate + CoA + NAD+ <=> Succinyl-CoA + CO2 + NADH + H+ (R08549, EC 1.2.1.105). Catalysed by 2-oxoglutarate dehydrogenase E1 component: PZN02_001478; dihydrolipoyl dehydrogenase: lpdA; 2-oxoglutarate dehydrogenase E2 component (dihydrolipoamide succinyltransferase): odhB.
* D-Glutamate <=> D-Glutamine. D-Glutamine + H2O <=> D-Glutamate + Ammonia (R01579, EC 3.5.1.2). Catalysed by glutaminase: PZN02_003318; phosphoribosylformylglycinamidine synthase subunit PurQ / glutaminase: purQ.
* Long-chain acyl-[acyl-carrier protein] <=> 5'-Methylthioadenosine. Acyl-[acyl-carrier protein] + S-Adenosyl-L-methionine <=> Acyl-carrier protein + 5'-Methylthioadenosine + N-Acyl-L-homoserine lactone (R08940, EC 2.3.1.184). Catalysed by acyl homoserine lactone synthase: traI (PZN02_006167); acyl homoserine lactone synthase: PZN02_003265.
* Succinate semialdehyde <=> 2,4-Dihydroxyhept-2-enedioate. Succinate semialdehyde + Pyruvate <=> 2,4-Dihydroxyhept-2-enedioate (R01647, EC 4.1.2.52). Catalysed by 4-hydroxy-2-oxoheptanedioate aldolase: PZN02_001234.
* 2-Hydroxy-6-oxoocta-2,4,7-trienoate <=> 3-Vinylcatechol. 3-Vinylcatechol + Oxygen <=> 2-Hydroxy-6-oxoocta-2,4,7-trienoate (R05404, EC 1.13.11.2). Catalysed by catechol 2,3-dioxygenase: PZN02_000136.
* 2-Methylpropanoyl-CoA <=> 2-Methylprop-2-enoyl-CoA. 2-Methylpropanoyl-CoA + Acceptor <=> 2-Methylprop-2-enoyl-CoA + Reduced acceptor (R02661, EC 1.3.8.7). Catalysed by acyl-CoA dehydrogenase: PZN02_002442.
